Purine metabolism in an organism or community that the file does not name
Subsystem of GCF_022132425.1 (pascalaldo/bigg_models_data), a genome-scale metabolic model of an organism or community that the file does not name. It holds 8 reactions and 4 genes.
The model file names no subsystems; reactions are grouped by the subsystem or pathway that their identifiers have in BiGG, VMH, KEGG or MetaCyc, so a group may be only a fragment of its pathway.

reaction | equation | compartment | EC | gene rule | PMID
AGPOP: DGTP:pyruvate 2-O-phosphotransferase, cytosol | DGDP + H+ + Phosphoenolpyruvate => DGTP + Pyruvate | cytosol | 2.7.1.40 | CLOINNGCF_022132425_08520 | -
ANTDR | ATP + Reduced FMN => DATP + FMN C17H19N4O9P + H2O | cytosol | - | CLOINNGCF_022132425_03380 | -
ATAH_1 | Allantoate + H2O <=> (-)-Ureidoglycolate + Urea | cytosol | - | - | -
GDPDPKE | ATP + GTP + 6 H+ => AMP + PppGpp | cytosol | - | CLOINNGCF_022132425_05195 | -
PPGPPDPE | H2O + PppGpp => GTP + 7 H+ + Diphosphate | cytosol | - | CLOINNGCF_022132425_05195 | -
NDPK9: Nucleoside diphosphate kinase  ATPIDP | ATP + IDP <=> ADP + ITP | cytosol | 2.7.4.6 | CLOINNGCF_022132425_09075 | -
RNTR2_2 | Reduced FMN + GTP => DGTP + FMN C17H19N4O9P + H2O | cytosol | - | CLOINNGCF_022132425_03380 | -
r0280: DATP:pyruvate O2-phosphotransferase Purine metabolism EC:2.7.1.40 | DADP + H+ + Phosphoenolpyruvate => DATP + Pyruvate | cytosol | 2.7.1.40 | CLOINNGCF_022132425_08520 | -

Genes: CLOINNGCF_022132425_08520, CLOINNGCF_022132425_03380, CLOINNGCF_022132425_05195, CLOINNGCF_022132425_09075